A KEGG organism pathway
Organism: Staphylococcus aureus subsp. aureus ED133 (Prokaryotes > Bacteria > Bacilli > Staphylococcus)
Projected from a reference pathway through KEGG orthologs, so not all of it need apply to this organism.

## Reactions
* Phosphatidate => CDP-diacylglycerol. CTP + Phosphatidate <=> Diphosphate + CDP-diacylglycerol (R01799, EC 2.7.7.41). Catalysed by phosphatidate cytidylyltransferase: SAOV_1263.
* 1,2-Diacyl-sn-glycerol => Phosphatidate. ATP + 1,2-Diacyl-sn-glycerol <=> ADP + Phosphatidate (R02240, EC 2.7.1.107). Catalysed by diacylglycerol kinase (ATP): SAOV_1997.
* Phosphatidylcholine => Choline phosphate + 1,2-Diacyl-sn-glycerol. Phosphatidylcholine + H2O <=> 1,2-Diacyl-sn-glycerol + Choline phosphate (R01312, EC 3.1.4.3). Catalysed by phospholipase C: SAOV_2040.
* sn-Glycero-3-phosphocholine => sn-Glycerol 3-phosphate + Choline. sn-Glycero-3-phosphocholine + H2O <=> Choline + sn-Glycerol 3-phosphate (R01030, EC 3.1.4.46). Catalysed by glycerophosphoryl diester phosphodiesterase: SAOV_0165, SAOV_0905c, SAOV_1062c, SAOV_1707.
* sn-Glycerol 3-phosphate <=> Glycerone phosphate. sn-Glycerol 3-phosphate + NAD+ <=> Glycerone phosphate + NADH + H+ (R00842, EC 1.1.1.94). Catalysed by glycerol-3-phosphate dehydrogenase (NAD(P)+): gpsA (SAOV_1480).
* 1-Acyl-sn-glycerol 3-phosphate => Phosphatidate. Phosphatidate + CoA <=> 1-Acyl-sn-glycerol 3-phosphate + Acyl-CoA (R02241, EC 2.3.1.51). Catalysed by 1-acyl-sn-glycerol-3-phosphate acyltransferase: SAOV_1713.
* sn-Glycerol 1-phosphate => Heptaprenylglyceryl phosphate. sn-Glycerol 1-phosphate + all-trans-Heptaprenyl diphosphate <=> Heptaprenylglyceryl phosphate + Diphosphate (R12699, EC 2.5.1.-). Catalysed by heptaprenylglyceryl phosphate synthase: SAOV_2008.
* Heptaprenylglycerol => Diacetylheptaprenylglycerol. Heptaprenylglycerol + 2 Acetyl-CoA <=> Diacetylheptaprenylglycerol + 2 CoA (R12701, EC 2.3.1.-). Catalysed by heptaprenylglycerol acetyltransferase: SAOV_0799.
* sn-Glycerol 3-phosphate <=> Glycerone phosphate. sn-Glycerol 3-phosphate + NADP+ <=> Glycerone phosphate + NADPH + H+ (R00844, EC 1.1.1.94). Catalysed by glycerol-3-phosphate dehydrogenase (NAD(P)+): gpsA.
* sn-Glycerol 3-phosphate <=> Glycerone phosphate. sn-Glycerol 3-phosphate + FAD <=> Glycerone phosphate + FADH2 (R00848, EC 1.1.5.3). Catalysed by glycerol-3-phosphate dehydrogenase: SAOV_1302.
* sn-Glycerol 3-phosphate => CDP-glycerol. CTP + sn-Glycerol 3-phosphate <=> Diphosphate + CDP-glycerol (R00856, EC 2.7.7.39). Catalysed by glycerol-3-phosphate cytidylyltransferase: tagD (SAOV_0676).
* sn-Glycerol 3-phosphate => 1-Acyl-sn-glycerol 3-phosphate. Acyl phosphate + sn-Glycerol 3-phosphate <=> 1-Acyl-sn-glycerol 3-phosphate + Orthophosphate (R12241, EC 2.3.1.275). Catalysed by acyl phosphate:glycerol-3-phosphate acyltransferase: SAOV_1365c.
* Phosphatidylethanolamine => Ethanolamine phosphate + 1,2-Diacyl-sn-glycerol. Phosphatidylethanolamine + H2O <=> 1,2-Diacyl-sn-glycerol + Ethanolamine phosphate (R02052, EC 3.1.4.3). Catalysed by phospholipase C: SAOV_2040.
* sn-Glycero-3-phosphoethanolamine => Ethanolamine + sn-Glycerol 3-phosphate. sn-Glycero-3-phosphoethanolamine + H2O <=> Ethanolamine + sn-Glycerol 3-phosphate (R01470, EC 3.1.4.46). Catalysed by glycerophosphoryl diester phosphodiesterase: SAOV_0165, SAOV_0905c, SAOV_1062c, SAOV_1707.
* CDP-diacylglycerol => Phosphatidylglycerophosphate. CDP-diacylglycerol + sn-Glycerol 3-phosphate <=> CMP + Phosphatidylglycerophosphate (R01801, EC 2.7.8.5). Catalysed by CDP-diacylglycerol---glycerol-3-phosphate 3-phosphatidyltransferase: pgsA (SAOV_1285).
* Phosphatidylglycerophosphate => Phosphatidylglycerol. Phosphatidylglycerophosphate + H2O <=> Phosphatidylglycerol + Orthophosphate (R02029, EC 3.1.3.27). Catalysed by phosphatidylglycerophosphatase: SAOV_1597.
* Phosphatidylglycerol => 1,2-Diacyl-sn-glycerol + 1,2-Diacyl-sn-glycerol. Phosphatidylglycerol + H2O <=> 1,2-Diacyl-sn-glycerol + sn-Glycerol 3-phosphate (R02027, EC 3.1.4.3). Catalysed by phospholipase C: SAOV_2040.
* Phosphatidylglycerol => Cardiolipin. 2 Phosphatidylglycerol <=> Cardiolipin + Glycerol (R07390, EC 2.7.8.-). Catalysed by cardiolipin synthase A/B: SAOV_1331, SAOV_2129.

## Other genes on the map
* SAOV_1749: conserved hypothetical protein [K01048; EC 3.1.1.5]

This pathway is Glycerophospholipid metabolism - Staphylococcus aureus subsp. aureus ED133.
KEGG pathway sue00564
Class: Metabolism > Lipid metabolism
